Biosynthesis of vancomycin group antibiotics in Methanothermobacter marburgensis (strain DSM 2133 / 14651 / NBRC 100331 / OCM 82 / Marburg)
Subsystem of Path2Models BMID000000141486, a genome-scale metabolic model of Methanothermobacter marburgensis (strain DSM 2133 / 14651 / NBRC 100331 / OCM 82 / Marburg). It holds 1 reaction and 1 gene.
The model assigns no subsystems; reactions are grouped by the KEGG pathway of their KEGG reaction, so a group may be only a fragment of its pathway. Arrows are two-way because the pipeline did not curate directions.

- H2O + dTDP-4-dehydro-6-deoxy-alpha-D-glucose ⇌ dTDP-alpha-D-glucose in the intracellular. dTDPglucose 4,6-hydro-lyase (EC 4.2.1.46), encoded by rfbB [MTBMA_c03610].